Cecum.out.p_ctg.gfa.seq.fa.len.circular.fa.085 (ParkinsonLab/ChickenGIT_modeling): xanthine and xanthosine salvage
Organism: an organism or community that the file does not name
11 reactions and 2 genes.

- Phosphate + Adenosine <=> Ribose 1-phosphate + Adenine in the cytosol. Adenosine:phosphate alpha-D-ribosyltransferase (EC 2.4.2.1), encoded by Cecum_out_p_ctg_gfa_seq_fa_len_circular__1308164_1308856.
- Phosphate + Deoxyadenosine <=> Adenine + deoxyribose-1-phosphate in the cytosol. Deoxyadenosine:orthophosphate ribosyltransferase (EC 2.4.2.1), encoded by Cecum_out_p_ctg_gfa_seq_fa_len_circular__1308164_1308856.
- Phosphate + Deoxyguanosine <=> deoxyribose-1-phosphate + Guanine in the cytosol. Deoxyguanosine:orthophosphate ribosyltransferase (EC 2.4.2.2, 2.4.2.4), encoded by Cecum_out_p_ctg_gfa_seq_fa_len_circular__1308164_1308856 or Cecum_out_p_ctg_gfa_seq_fa_len_circular__179641_180879.
- Phosphate + Guanosine <=> Ribose 1-phosphate + Guanine in the cytosol. guanosine:phosphate alpha-D-ribosyltransferase (EC 2.4.2.1), encoded by Cecum_out_p_ctg_gfa_seq_fa_len_circular__1308164_1308856.
- Phosphate + Inosine <=> Ribose 1-phosphate + HYXN in the cytosol. inosine:phosphate alpha-D-ribosyltransferase (EC 2.4.2.1), encoded by Cecum_out_p_ctg_gfa_seq_fa_len_circular__1308164_1308856.
- Phosphate + Deoxyinosine <=> deoxyribose-1-phosphate + HYXN in the cytosol. Deoxyinosine:orthophosphate ribosyltransferase (EC 2.4.2.2, 2.4.2.4), encoded by Cecum_out_p_ctg_gfa_seq_fa_len_circular__1308164_1308856 or Cecum_out_p_ctg_gfa_seq_fa_len_circular__179641_180879.
- Phosphate + Deoxyuridine <=> Uracil + deoxyribose-1-phosphate in the cytosol. deoxyuridine:orthophosphate 2-deoxy-D-ribosyltransferase (EC 2.4.2.2, 2.4.2.4), encoded by Cecum_out_p_ctg_gfa_seq_fa_len_circular__1308164_1308856 or Cecum_out_p_ctg_gfa_seq_fa_len_circular__179641_180879.
- Phosphate + Nebularine <=> Ribose 1-phosphate + Purine in the cytosol. purine-nucleoside:phosphate ribosyltransferase (EC 2.4.2.1), encoded by Cecum_out_p_ctg_gfa_seq_fa_len_circular__1308164_1308856.
- Phosphate + N-Ribosylnicotinamide => H+ + Ribose 1-phosphate + Nicotinamide in the cytosol. N-Ribosylnicotinamide:orthophosphate ribosyltransferase (EC 2.4.2.1), encoded by Cecum_out_p_ctg_gfa_seq_fa_len_circular__1308164_1308856.
- Phosphate + Nicotinate D-ribonucleoside => H+ + Ribose 1-phosphate + Niacin in the cytosol. Nicotinate D-ribonucleoside:orthophosphate ribosyltransferase (EC 2.4.2.1), encoded by Cecum_out_p_ctg_gfa_seq_fa_len_circular__1308164_1308856.
- Phosphate + Xanthosine => Ribose 1-phosphate + XAN in the cytosol. Xanthosine:orthophosphate ribosyltransferase (EC 2.4.2.1), encoded by Cecum_out_p_ctg_gfa_seq_fa_len_circular__1308164_1308856.

Genes: Cecum_out_p_ctg_gfa_seq_fa_len_circular__1308164_1308856, Cecum_out_p_ctg_gfa_seq_fa_len_circular__179641_180879